Pyruvate metabolism in an organism or community that the file does not name
Subsystem of bg11-EX_photon_e:478.046-control_9h_30Context_Model (extrevaro/e-merlin), a genome-scale metabolic model of an organism or community that the file does not name. It holds 4 reactions and 4 genes.
The model file names no subsystems; reactions are grouped by the subsystem or pathway that their identifiers have in BiGG, VMH, KEGG or MetaCyc, so a group may be only a fragment of its pathway.

1. Acetate kinase, EC 2.7.2.1, 2.7.2.15
   ATP C10H12N5O13P3 + Acetate <=> ADP C10H12N5O10P2 + Acetyl phosphate  (cytosol)
   Genes: SGL_RS05025

2. Phosphotransacetylase, EC 2.3.1.8
   Acetyl-CoA + Phosphate <=> CoA + Acetyl phosphate  (cytosol)
   Genes: SGL_RS07720

3. Acetyl-CoA synthetase, EC 6.2.1.1
   ATP C10H12N5O13P3 + CoA + Acetate => Diphosphate + Acetyl-CoA + AMP C10H12N5O7P  (cytosol)
   Genes: SGL_RS15030

4. D-Lactaldehyde NAD+ oxidoreductase (glutathione-formylating)
   NAD+ + Reduced glutathione + D-Lactaldehyde <=> H+ + NADH + (R)-S-Lactoylglutathione  (cytosol)
   Genes: SGL_RS04900